One subsystem of AGORA2 Clostridium clostridioforme 2 1 49FAA, a genome-scale metabolic model of Clostridium clostridioforme 2 1 49FAA, version 2.01: 10 reactions and 24 genes.

- L-alanine ⇌ D-alanine in the cytosol. Alanine Racemase (EC 5.1.1.1), encoded by 742735.4.337.peg or 742735.4.1045.peg or 742735.4.2020.peg.
- 2 D-alanine + ATP → ADP + D-Alanyl-D-alanine + proton + hydrogenphosphate in the cytosol. D-alanine--D-alanine ligase (EC 6.3.2.4), no gene assigned.
- N-acetyl-L-aspartate(2-) + Water → Acetate + L-aspartate in the cytosol. N-Acetyl-L-Aspartate Amidohydrolase (EC 3.5.1.15), encoded by HMPREF9467_RS16370.
- L-aspartate + ATP + L-citrulline → AMP + N(omega)-(L-Arginino)succinate + proton + Diphosphate in the cytosol. Argininosuccinate Synthase (EC 6.3.4.5), encoded by 742735.4.3985_23.peg.
- N(omega)-(L-Arginino)succinate ⇌ L-arginine + Fumarate in the cytosol. Argininosuccinate Lyase (EC 4.3.2.1), encoded by 742735.4.1035_25.peg or 742735.4.3976_26.peg.
- L-aspartate + ATP + L-glutamine + Water → AMP + L-asparagine + L-glutamate + proton + Diphosphate in the cytosol. Asparagine Synthase (Glutamine-Hydrolysing) (EC 6.3.5.4), encoded by 742735.4.725_11.peg.
- L-asparagine + Water → L-aspartate + Ammonium in the cytosol. L-Asparagine Amidohydrolase / Cyanoamino Acid Metabolism / Nitrogen Metabolism Ec:3.5.1.1 Ec:3.5.1.38, encoded by 742735.4.3621_15.peg or 742735.4.4977_15.peg.
- L-aspartate + ATP + Ammonium → AMP + L-asparagine + proton + Diphosphate in the cytosol. asparagine synthetase (EC 6.3.1.1), encoded by 742735.4.4071.peg.
- L-aspartate → Fumarate + Ammonium in the cytosol. L-aspartase (EC 4.3.1.1), encoded by HMPREF9467_RS25025 or WP_002585256.1.
- 2-Oxoglutarate + L-aspartate ⇌ L-glutamate + Oxaloacetate in the cytosol. Aspartate Transaminase (EC 2.6.1.1), encoded by 742735.4.1559.peg or 742735.4.1816.peg or 742735.4.3070.peg or 742735.4.3110.peg or 742735.4.4409.peg or 742735.4.4410.peg or 742735.4.5265.peg or 742735.4.5267.peg or 742735.4.5354.peg or 742735.4.696.peg or 742735.4.702.peg.

Subsystem: Alanine and aspartate metabolism